One subsystem of AGORA2 Escherichia coli KTE207, a genome-scale metabolic model of Escherichia coli KTE207, version 2.01: 3 reactions and 6 genes.

1. Se-Adenosylselenohomocysteine Hydrolase, EC 3.3.1.1
   H2O + Se-Adenosylselenohomocysteine → Adenosine + Selenohomocysteine  (cytosol)
   Genes: WP_000997102.1 or A15O_RS00140

2. Selenate Adenylyltransferase, EC 2.7.7.4
   ATP + H+ + selenate → Adenylylselenate + Diphosphate  (cytosol)
   Genes: WP_001259305.1

3. Selenophosphate Synthase, EC 2.7.9.3
   ATP + H2O + Selenide → AMP + phosphate + Selenophosphate  (cytosol)
   Genes: A15O_RS10955 or (WP_000371928.1 or WP_001304310.1)

Genes: WP_000997102.1, A15O_RS00140, WP_001259305.1, A15O_RS10955, WP_000371928.1, WP_001304310.1

Subsystem: Selenoamino acid metabolism